Vitamin B6 metabolism in Gardnerella vaginalis
Subsystem of 2702.514 (emmamglass/bacterialvaginosis_interactions), a genome-scale metabolic model of Gardnerella vaginalis. It holds 4 reactions and 2 genes.
The model file names no subsystems; reactions are grouped by the subsystem or pathway that their identifiers have in BiGG, VMH, KEGG or MetaCyc, so a group may be only a fragment of its pathway.
The model names genes by KEGG entries, such as gvh:HMPREF9231_0704. These are probably homologs, not this organism's own genes.

1. O-Phospho-4-hydroxy-L-threonine phospho-lyase (adding water), EC 4.2.3.1
   4-(Phosphonooxy)-threonine + H2O -> 4-Hydroxy-L-threonine + Phosphate  (cytosol)
   Genes: gvh:HMPREF9231_0704

2. PYRIDOXINE-4-DEHYDROGENASE-RXN, EC 1.1.1.65
   Pyridoxol + NADP <-> Pyridoxal + NADPH + H+  (cytosol)
   Genes: gvg:HMPREF0421_20336

3. ATP:pyridoxal 5'-phosphotransferase, EC 2.7.1.35
   ATP + Pyridoxal <-> ADP + Pyridoxal phosphate + H+  (cytosol)

4. Pyridoxal 5-Phosphate Synthase
   L-Glutamine + Glyceraldehyde3-phosphate + D-Ribulose5-phosphate -> Pyridoxal phosphate + 3 H2O + Phosphate + L-Glutamate + H+  (cytosol)

Genes: gvh:HMPREF9231_0704, gvg:HMPREF0421_20336